Biosynthesis of unsaturated fatty acids in Rickettsia massiliae str. AZT80
Subsystem of Path2Models BMID000000141701, a genome-scale metabolic model of Rickettsia massiliae str. AZT80. It holds 7 reactions and 5 genes.
The model assigns no subsystems; reactions are grouped by the KEGG pathway of their KEGG reaction, so a group may be only a fragment of its pathway. Arrows are two-way because the pipeline did not curate directions.

reaction | equation | compartment | EC | gene rule | PMID
MNXR1839_i: R07765 | H(+) + NADH(2-) + (2E)-Octadecenoyl-[acp] <=> Octadecanoyl-[acyl-carrier protein] + NAD(+) | intracellular | 1.3.1.93 | RMB_05565 | -
MNXR59480_i: Acyl-[acyl-carrier-protein],hydrogen-donor:oxygen oxidoreductase | Oleoyl-[acyl-carrier protein] + 2 H2O + an oxidized electron acceptor <=> Octadecanoyl-[acyl-carrier protein] + AH2 + dioxygen | intracellular | 1.14.19.2 | RMB_00140 | -
MNXR14994_i: steroyl-CoA,hydrogen-donor:oxygen oxidoreductase | 2 H(+) + 2 ferrocytochrome b5 + stearoyl-CoA(4-) + dioxygen <=> 2 ferricytochrome b5 + 2 H2O + oleoyl-CoA(4-) | intracellular | 1.14.19.1 | RMB_00140 | -
MNXR148_i: R07764 | H2O + (2E)-Octadecenoyl-[acp] <=> 3-Hydroxyoctadecanoyl-[acp] | intracellular | 4.2.1.134 | RMB_00780 | -
MNXR192_i: R07763 | H(+) + 3-Oxostearoyl-[acp] + NADPH <=> 3-Hydroxyoctadecanoyl-[acp] + NADP(+) | intracellular | 1.1.1.100 | RMB_01995 | -
MNXR60504_i: R07759 | H(+) + 3-oxooctadecanoyl-CoA(4-) + NADPH <=> 3-hydroxyoctadecanoyl-CoA(4-) + NADP(+) | intracellular | 1.1.1.-, 1.1.1.211, 1.1.1.330 | RMB_01995 | -
MNXR36453_i: R07762 | CO(2) + 3-Oxostearoyl-[acp] + holo-[acyl-carrier protein] <=> carboxyacetyl-[acyl-carrier protein] + palmitoyl-[acyl-carrier protein] | intracellular | 2.3.1.179, 2.3.1.199, 2.3.1.41 | RMB_01985 | -

Genes: RMB_05565, RMB_00780, RMB_01985, RMB_01995, RMB_00140